# Terpenoid backbone biosynthesis - Chlamydia trachomatis G/11222
KEGG pathway ctq00900
Organism: Chlamydia trachomatis G/11222 (Prokaryotes > Bacteria > Chlamydiota > Chlamydia)
Genes are placed on KEGG's reference pathway by orthology. The organism may not use every step.
Class: Metabolism > Metabolism of terpenoids and polyketides

Terpenoids, also known as isoprenoids, are a large class of natural products consisting of isoprene (C5) units. There are two biosynthetic pathways, the mevalonate pathway and the non-mevalonate pathway or the MEP/DOXP pathway, for the terpenoid building blocks: isopentenyl diphosphate (IPP) and dimethylallyl diphosphate (DMAPP). The action of prenyltransferases then generates higher-order building blocks: geranyl diphosphate (GPP), farsenyl diphosphate (FPP), and geranylgeranyl diphosphate (GGPP), which are the precursors of monoterpenoids (C10), sesquiterpenoids (C15), and diterpenoids (C20), respectively. Condensation of these building blocks gives rise to the precursors of sterols (C30) and carotenoids (C40). The MEP/DOXP pathway is absent in higher animals and fungi, but in green plants the MEP/DOXP and mevalonate pathways co-exist in separate cellular compartments. The MEP/DOXP pathway, operating in the plastids, is responsible for the formation of essential oil monoterpenes and linalyl acetate, some sesquiterpenes, diterpenes, and carotenoids and phytol. The mevalonate pathway, operating in the cytosol, gives rise to triterpenes, sterols, and most sesquiterpenes.

## C5 isoprenoid biosynthesis, non-mevalonate pathway (module M00096, partly present)
(1) D-Glyceraldehyde 3-phosphate + Pyruvate <=> 1-Deoxy-D-xylulose 5-phosphate. Pyruvate + D-Glyceraldehyde 3-phosphate <=> 1-Deoxy-D-xylulose 5-phosphate + CO2 (R05636, EC 2.2.1.7). Catalysed by 1-deoxy-D-xylulose-5-phosphate synthase: G11222_01705.
(2) 1-Deoxy-D-xylulose 5-phosphate => 2-C-Methyl-D-erythritol 4-phosphate. 2-C-Methyl-D-erythritol 4-phosphate + NADP+ <=> 1-Deoxy-D-xylulose 5-phosphate + NADPH + H+ (R05688, EC 1.1.1.267). Catalysed by 1-deoxy-D-xylulose-5-phosphate reductoisomerase: G11222_00375.
(3) 2-C-Methyl-D-erythritol 4-phosphate => 4-(Cytidine 5'-diphospho)-2-C-methyl-D-erythritol. 2-C-Methyl-D-erythritol 4-phosphate + CTP <=> 4-(Cytidine 5'-diphospho)-2-C-methyl-D-erythritol + Diphosphate (R05633, EC 2.7.7.60). Catalysed by 2-C-methyl-D-erythritol 4-phosphate cytidylyltransferase: ispD (G11222_02415).
(4) 4-(Cytidine 5'-diphospho)-2-C-methyl-D-erythritol => 2-Phospho-4-(cytidine 5'-diphospho)-2-C-methyl-D-erythritol. 4-(Cytidine 5'-diphospho)-2-C-methyl-D-erythritol + ATP <=> 2-Phospho-4-(cytidine 5'-diphospho)-2-C-methyl-D-erythritol + ADP (R05634, EC 2.7.1.148). Catalysed by 4-diphosphocytidyl-2-C-methyl-D-erythritol kinase: G11222_04290.
(5) 2-Phospho-4-(cytidine 5'-diphospho)-2-C-methyl-D-erythritol => 2-C-Methyl-D-erythritol 2,4-cyclodiphosphate. 2-Phospho-4-(cytidine 5'-diphospho)-2-C-methyl-D-erythritol <=> 2-C-Methyl-D-erythritol 2,4-cyclodiphosphate + CMP (R05637, EC 4.6.1.12). Catalysed by 2-C-methyl-D-erythritol 2,4-cyclodiphosphate synthase: ispF (G11222_02255).
(6) 2-C-Methyl-D-erythritol 2,4-cyclodiphosphate => 1-Hydroxy-2-methyl-2-butenyl 4-diphosphate. 2-C-Methyl-D-erythritol 2,4-cyclodiphosphate + 2 Reduced ferredoxin <=> 1-Hydroxy-2-methyl-2-butenyl 4-diphosphate + H2O + 2 Oxidized ferredoxin (R08689, EC 1.17.7.1). Catalysed by (E)-4-hydroxy-3-methylbut-2-enyl-diphosphate synthase: G11222_00300. Alternatively: 1-Hydroxy-2-methyl-2-butenyl 4-diphosphate + H2O + Oxidized flavodoxin <=> 2-C-Methyl-D-erythritol 2,4-cyclodiphosphate + Reduced flavodoxin (R10859, EC 1.17.7.3). Catalysed by (E)-4-hydroxy-3-methylbut-2-enyl-diphosphate synthase: G11222_00300.
(7) 1-Hydroxy-2-methyl-2-butenyl 4-diphosphate => Isopentenyl diphosphate. 1-Hydroxy-2-methyl-2-butenyl 4-diphosphate + 2 Reduced ferredoxin + 2 H+ <=> Isopentenyl diphosphate + 2 Oxidized ferredoxin + H2O (R05884, EC 1.17.7.4). Catalysed by 4-hydroxy-3-methylbut-2-en-1-yl diphosphate reductase: ispH (G11222_04605).
(8) Isopentenyl diphosphate <=> Dimethylallyl diphosphate. Reaction R01123. No gene is listed for this step.

## C10-C20 isoprenoid biosynthesis, bacteria (module M00364, partly present)
(1) Dimethylallyl diphosphate + Isopentenyl diphosphate => Geranyl diphosphate. Dimethylallyl diphosphate + Isopentenyl diphosphate <=> Diphosphate + Geranyl diphosphate (R01658, EC 2.5.1.1). Catalysed by geranylgeranyl diphosphate synthase, type II: G11222_03320.
(2) Geranyl diphosphate + Isopentenyl diphosphate => trans,trans-Farnesyl diphosphate. Geranyl diphosphate + Isopentenyl diphosphate <=> Diphosphate + trans,trans-Farnesyl diphosphate (R02003, EC 2.5.1.10). Catalysed by geranylgeranyl diphosphate synthase, type II: G11222_03320.
(3) trans,trans-Farnesyl diphosphate + Isopentenyl diphosphate => Geranylgeranyl diphosphate. trans,trans-Farnesyl diphosphate + Isopentenyl diphosphate <=> Diphosphate + Geranylgeranyl diphosphate (R02061, EC 2.5.1.29). Catalysed by geranylgeranyl diphosphate synthase, type II: G11222_03320.

## Further reactions
  trans-Anhydromevalonate 5-phosphate => Isopentenyl phosphate. trans-Anhydromevalonate 5-phosphate <=> Isopentenyl phosphate + CO2 (R12895, EC 4.1.1.126). Catalysed by flavin prenyltransferase: G11222_01125.
  1-Hydroxy-2-methyl-2-butenyl 4-diphosphate => Dimethylallyl diphosphate. Dimethylallyl diphosphate + 2 Oxidized ferredoxin + H2O <=> 1-Hydroxy-2-methyl-2-butenyl 4-diphosphate + 2 Reduced ferredoxin + 2 H+ (R08210, EC 1.17.7.4). Catalysed by 4-hydroxy-3-methylbut-2-en-1-yl diphosphate reductase: ispH.
  trans,trans-Farnesyl diphosphate => di-trans,poly-cis-Undecaprenyl diphosphate. trans,trans-Farnesyl diphosphate + 8 Isopentenyl diphosphate <=> di-trans,poly-cis-Undecaprenyl diphosphate + 8 Diphosphate (R06447, EC 2.5.1.31). Catalysed by undecaprenyl diphosphate synthase: G11222_02350.

## Compounds on the reference map, across all species
Pyruvate; Acetyl-CoA; D-Glyceraldehyde 3-phosphate; Isopentenyl diphosphate; Dimethylallyl diphosphate; Acetoacetyl-CoA; Geranyl diphosphate; Geranylgeranyl diphosphate; (S)-3-Hydroxy-3-methylglutaryl-CoA; (R)-Mevalonate; trans,trans-Farnesyl diphosphate; (R)-5-Phosphomevalonate; (2E,6E)-Farnesol; (R)-5-Diphosphomevalonate; all-trans-Hexaprenyl diphosphate; cis-1,4-Polyisoprene; 2-trans,6-trans-Farnesal; all-trans-Nonaprenyl diphosphate; all-trans-Octaprenyl diphosphate; all-trans-Heptaprenyl diphosphate; all-trans-Pentaprenyl diphosphate; Protein C-terminal S-farnesyl-L-cysteine; di-trans,poly-cis-Undecaprenyl diphosphate; Protein C-terminal S-farnesyl-L-cysteine methyl ester; Phytyl diphosphate; ditrans,polycis-Polyprenyl diphosphate; Polyprenol; 2-C-Methyl-D-erythritol 4-phosphate; 4-(Cytidine 5'-diphospho)-2-C-methyl-D-erythritol; 2-Phospho-4-(cytidine 5'-diphospho)-2-C-methyl-D-erythritol; 1-Deoxy-D-xylulose 5-phosphate; 2-C-Methyl-D-erythritol 2,4-cyclodiphosphate; 1-Hydroxy-2-methyl-2-butenyl 4-diphosphate; Isoprene; 2-cis,6-trans-Farnesyl diphosphate; all-trans-Decaprenyl diphosphate; trans,octacis-Decaprenyl diphosphate; Farnesylcysteine; 2-cis,6-cis-Farnesyl diphosphate; tritrans,heptacis-Undecaprenyl diphosphate; trans,polycis-Polyprenyl diphosphate; S-Farnesyl protein; trans,trans-Farnesyl phosphate; Isopentenyl phosphate; (R)-Mevalonate 3-phosphate; (R)-Mevalonate 3,5-bisphosphate; trans-Anhydromevalonate 5-phosphate

## Related pathways
  Glycolysis / Gluconeogenesis; Ubiquinone and other terpenoid-quinone biosynthesis; Cysteine and methionine metabolism
